Path2Models BMID000000142321: Streptomycin biosynthesis
Organism: Enterobacteriaceae bacterium (strain FGI 57)
5 reactions and 5 genes.
The model assigns no subsystems; reactions are grouped by the KEGG pathway of their KEGG reaction, so a group may be only a fragment of its pathway. Arrows are two-way because the pipeline did not curate directions.

- H(+) + beta-D-glucose 6-phosphate(2-) + ADP <=> ATP + D-glucopyranose in the intracellular. ATP:D-glucose 6-phosphotransferase (EC 2.7.1.1, 2.7.1.2), encoded by D782_1265.
- H2O + 1D-myo-inositol 3-phosphate(2-) <=> myo-inositol + phosphate in the intracellular. 1D-myo-Inositol 3-phosphate phosphohydrolase (EC 3.1.3.25), encoded by D782_1138.
- H2O + dTDP-4-dehydro-6-deoxy-alpha-D-glucose <=> dTDP-alpha-D-glucose in the intracellular. dTDPglucose 4,6-hydro-lyase (EC 4.2.1.46), encoded by D782_4365.
- H(+) + diphosphate(3-) + dTDP-alpha-D-glucose <=> H(+) + dTTP(3-) + alpha-D-glucose 1-phosphate(2-) in the intracellular. dTTP:alpha-D-glucose-1-phosphate thymidylyltransferase (EC 2.7.7.24, 2.7.7.33), encoded by D782_4364.
- beta-D-glucose 6-phosphate(2-) <=> alpha-D-glucose 1-phosphate(2-) in the intracellular. alpha-D-Glucose 1-phosphate 1,6-phosphomutase (EC 5.4.2.2, 5.4.2.5), encoded by D782_3158.

Genes: D782_1265, D782_1138, D782_4365, D782_4364, D782_3158